One subsystem of Bacteroides_massiliensis_B846dnLKV334 (opencobra/cobratoolbox), a genome-scale metabolic model of Phocaeicola massiliensis: 4 reactions and 1 gene.

reaction | equation | compartment | EC | gene rule | PMID
Glycochenodeoxycholate hydrolysis by bile salt hydrolase (EC 3.5.1.24) | glycochenodeoxycholate + H2O -> chenodeoxycholate + Glycine + H+ | extracellular space | - | 1121098.4.peg.1302 | -
Glycocholate hydrolysis by bile salt hydrolase (EC 3.5.1.24) | glycocholate + H2O -> Cholate + Glycine + H+ | extracellular space | - | 1121098.4.peg.1302 | -
Taurochenodeoxycholate hydrolysis by bile salt hydrolase (EC 3.5.1.24, EC 3.5.1.74) | H2O + taurochenodeoxycholate -> chenodeoxycholate + H+ + Taurine | extracellular space | - | 1121098.4.peg.1302 | -
Taurocholate hydrolysis by bile salt hydrolase (EC 3.5.1.24) | H2O + taurocholate -> Cholate + H+ + Taurine | extracellular space | - | 1121098.4.peg.1302 | -

Subsystem: Bile acid metabolism